One subsystem of AGORA2 Campylobacter jejuni subsp jejuni 55037, a genome-scale metabolic model of Campylobacter jejuni subsp jejuni 55037, version 2.01: 18 reactions and 3 genes.

1. Hydrolysis of L-alanyl-L-aspartate, EC 3.4.11.23
   L-alanyl-L-aspartate + Water ⇌ L-alanine + L-aspartate  (cytosol)
   Genes: CJE12_RS01420 or CJE12_RS04995 or CJE12_RS00705

2. Hydrolysis of L-alanyl-L-glutamine, EC 3.4.11.23
   L-alanyl-L-glutamine + Water ⇌ L-alanine + L-glutamine  (cytosol)
   Genes: CJE12_RS01420 or CJE12_RS04995 or CJE12_RS00705

3. Hydrolysis of L-alanyl-L-glutamate, EC 3.4.11.23
   L-alanyl-L-glutamate + Water ⇌ L-alanine + L-glutamate  (cytosol)
   Genes: CJE12_RS01420 or CJE12_RS04995 or CJE12_RS00705

4. Hydrolysis of L-alanylglycine, EC 3.4.11.23
   L-alanylglycine + Water ⇌ L-alanine + Glycine  (cytosol)
   Genes: CJE12_RS01420 or CJE12_RS04995 or CJE12_RS00705

5. Hydrolysis of L-alanyl-L-histidine, EC 3.4.11.23
   L-alanyl-L-histidine + Water ⇌ L-alanine + L-histidine  (cytosol)
   Genes: CJE12_RS01420 or CJE12_RS04995 or CJE12_RS00705

6. Hydrolysis of L-alanyl-L-leucine, EC 3.4.11.23
   L-alanyl-L-leucine + Water ⇌ L-alanine + L-leucine  (cytosol)
   Genes: CJE12_RS01420 or CJE12_RS04995 or CJE12_RS00705

7. Hydrolysis of L-alanyl-L-threonine, EC 3.4.11.23
   L-alanyl-L-threonine + Water ⇌ L-alanine + L-threonine  (cytosol)
   Genes: CJE12_RS01420 or CJE12_RS04995 or CJE12_RS00705

8. Hydrolysis of L-methionyl-L-alanine, EC 3.4.11.23
   Water + L-methionyl-L-alanine ⇌ L-alanine + L-methionine  (cytosol)
   Genes: CJE12_RS01420 or CJE12_RS04995 or CJE12_RS00705

9. Hydrolysis of Glycyl-L-methionine, EC 3.4.11.23
   Glycyl-L-methionine + Water ⇌ Glycine + L-methionine  (cytosol)
   Genes: CJE12_RS01420 or CJE12_RS04995 or CJE12_RS00705

10. Hydrolysis of Glycyl-L-asparagine, EC 3.4.11.23
   Glycyl-L-asparagine + Water ⇌ L-asparagine + Glycine  (cytosol)
   Genes: CJE12_RS01420 or CJE12_RS04995 or CJE12_RS00705

11. Hydrolysis of Glycyl-L-aspartate, EC 3.4.11.23
   Glycyl-L-aspartate + Water ⇌ L-aspartate + Glycine  (cytosol)
   Genes: CJE12_RS01420 or CJE12_RS04995 or CJE12_RS00705

12. Hydrolysis of Glycyl-L-glutamine, EC 3.4.11.23
   Glycyl-L-glutamine + Water ⇌ L-glutamine + Glycine  (cytosol)
   Genes: CJE12_RS01420 or CJE12_RS04995 or CJE12_RS00705

13. Hydrolysis of Glycyl-L-glutamate, EC 3.4.11.23
   Glycyl-L-glutamate + Water ⇌ L-glutamate + Glycine  (cytosol)
   Genes: CJE12_RS01420 or CJE12_RS04995 or CJE12_RS00705

14. Hydrolysis of Glycylleucine, EC 3.4.11.2
   Glycylleucine + Water ⇌ Glycine + L-leucine  (cytosol)
   Genes: CJE12_RS01420 or CJE12_RS04995 or CJE12_RS00705

15. Hydrolysis of Glycylphenylalanine, EC 3.4.11.2
   Glycylphenylalanine + Water ⇌ Glycine + L-phenylalanine  (cytosol)
   Genes: CJE12_RS01420 or CJE12_RS04995 or CJE12_RS00705

16. Hydrolysis of Prolylglycine, EC 3.4.13.18
   Glycylproline + Water ⇌ Glycine + L-proline  (cytosol)
   Genes: CJE12_RS01420 or CJE12_RS04995 or CJE12_RS00705

17. Hydrolysis of Glycyl-L-tyrosine, EC 3.4.11.23
   Glycyl-L-tyrosine + Water ⇌ Glycine + L-tyrosine  (cytosol)
   Genes: CJE12_RS01420 or CJE12_RS04995 or CJE12_RS00705

18. Gly-Cys aminopeptidase
   Gly-Cys + Water → L-cysteine + Glycine  (cytosol)
   Genes: CJE12_RS01420 or CJE12_RS04995 or CJE12_RS00705

Subsystem: Peptide metabolism